One subsystem of protein (wtscott31/megasphaera-mjr8396c-gem), a genome-scale metabolic model of Bifidobacterium adolescentis: 4 reactions and 2 genes.

1. myristate-[acyl-carrier-protein] ligase, EC 6.2.1.20
   ATP + ACP + Myristic acid → PPi + H+ + AMP + Myristoyl-ACP  (cytosol)
   Genes: WP_038444429.1 or WP_038445168.1

2. laurate-[acyl-carrier-protein] ligase, EC 6.2.1.20
   ATP + ACP + ddca → PPi + H+ + AMP + Dodecanoyl-ACP  (cytosol)
   Genes: WP_038444429.1 or WP_038445168.1

3. acyl-[acyl-carrier-protein] synthetase  (n-C10:0), EC 6.2.1.20
   ATP + ACP + Decanoate → PPi + H+ + AMP + Decanoyl-ACP  (cytosol)
   Genes: WP_038444429.1 or WP_038445168.1

4. acyl-[acyl-carrier-protein] synthetase  (n-C8:0), EC 6.2.1.20
   ATP + ACP + octanoate → PPi + H+ + AMP + Octanoyl-ACP  (cytosol)
   Genes: WP_038444429.1 or WP_038445168.1

Genes: WP_038444429.1, WP_038445168.1

Subsystem: heptadecane biosynthesis